Xenobiotics metabolism in Streptococcus agalactiae LMG 15081
Subsystem of AGORA2 Streptococcus agalactiae LMG 15081, a genome-scale metabolic model of Streptococcus agalactiae LMG 15081, version 2.01. It holds 26 reactions and 20 genes.

- Aldophosphamide + H+ + NADH <-> Alcophosphamide + NAD+ in the cytosol. alcophosphamide:NAD+ oxidoreductase, encoded by QOR44_RS07990 [WP_001200719.1] or SAG0081_RS118755.
- H2O + NAD+ + o-Formylbenzoic acid <-> 2 H+ + NADH + Phthalate in the cytosol. 2-carboxybenzaldehyde dehydrogenase, encoded by WP_000542446.1 or SAG0081_RS116690.
- Cyanohydrin <-> hydrogen cyanide + Ketone in the cytosol. Cyanohydrin benzaldehyde-lyase, encoded by WP_000934329.1.
- cis-3-Chloro-2-propene-1-ol + NAD+ <-> cis-3-Chloroallyl aldehyde + H+ + NADH in the cytosol. cis-3-Chloro-2-propene-1-ol:NAD+ oxidoreductase, encoded by QOR44_RS07990 [WP_001200719.1] or SAG0081_RS118755.
- Cyclopropylmelamine + H2O + H+ <-> N-Cyclopropylammeline + Ammonium in the cytosol. Cyromazine hydrolase, encoded by SAG0081_RS111825.
- N-Cyclopropylammeline + H2O + H+ <-> N-Cyclopropylammelide + Ammonium in the cytosol. N-Cyclopropylammeline Hydrolase, encoded by SAG0081_RS111825.
- N-Cyclopropylammelide + H2O + H+ <-> Cyanuric acid + Cyclopropylamine in the cytosol. N-Cyclopropylammelide Hydrolase, encoded by SAG0081_RS111825.
- Dichloromethane + H2O <-> 2 Hydrochloric Acid + formaldehyde in the cytosol. Dichloromethane chloride-lyase (chloride-hydrolysing), encoded by WP_000149079.1 or SAG0081_RS114045.
- formaldehyde + Mycothiol + NAD+ <-> H+ + NADH + S-Formylmycothiol in the cytosol. formaldehyde:NAD+ oxidoreductase (mycothiol-formylating), encoded by SAG0081_RS116690 or WP_000542446.1.
- 5-Deoxy-5-fluorocytidine + H2O + H+ <-> 5-Deoxy-5-fluorouridine + Ammonium in the cytosol. 5-deoxy-5-fluorocytidine aminohydrolase, encoded by SAG0081_RS120115.
- N-Formimino-L-aspartate <-> H2O + Imidazolone acetate in the cytosol. N-Formimino-L-aspartate hydroxylase, encoded by SAG0081_RS112265.
- 5-Fluorouracil + H+ + 5-Phospho-alpha-D-ribose 1-diphosphate <-> 5-Fluorouridine monophosphate + Diphosphate in the cytosol. 5-fluorouridine monophosphate:diphosphate phospho-alpha-D-ribosyl-transferase, encoded by WP_000220683.1 or SAG0081_RS118620.
- epsilon-Caprolactam + H2O <-> 6-Aminohexanoate in the cytosol. 2-Hydroxy-cyclohexan-1-one amidohydrolase, encoded by SAG0081_RS112265.
- Chloral Hydrate + H+ + NADH -> Trichloroethanol + H2O + NAD+ in the cytosol. Trichloroethanol:NAD+ Oxidoreductase (EC 1.1.1.1), encoded by QOR44_RS07990 [WP_001200719.1] or SAG0081_RS118755. KEGG R07105.
- 2-Hydroxy-4-hydroxymethyl-benzaldehyde + H2O + NAD+ <-> 4-Hydroxymethylsalicylate + 2 H+ + NADH in the cytosol. 4-Hydroxymethylsalicylaldehyde: NAD+ Oxidoreductase, encoded by SAG0081_RS116690 or WP_000542446.1.
- 1-Hydroxy-2-naphthaldehyde + H2O + NAD+ <-> 1-Hydroxy-2-naphthoate + 2 H+ + NADH in the cytosol. 1-Hydroxy-2-naphthaldehyde: NAD+ Oxidoreductase, encoded by SAG0081_RS116690 or WP_000542446.1.
- 4-Hydroxy-5-phenyltetrahydro-1,3-oxazin-2-one + NAD+ <-> 5-Phenyl-1,3-oxazinane-2,4-dione + H+ + NADH in the cytosol. 4-hydroxy-5-phenyltetrahydro-1,3-oxazin-2-one:NAD+ oxidoreductase, encoded by QOR44_RS07990 [WP_001200719.1] or SAG0081_RS118755.
- ATP + Deoxy-5-methylcytidylate <-> 5-Methyldeoxycytidine diphosphate + ADP in the cytosol. ATP:5-methyldeoxycytidine-5-phosphate phosphotransferase, encoded by WP_000433490.1.
- H2O + 2-Hydroxy-3-methylbenzaldehyde + NAD+ <-> 3-Methylsalicylate + 2 H+ + NADH in the cytosol. 3-Methylsalicylaldehyde: NAD+ Oxidoreductase, encoded by WP_000542446.1 or SAG0081_RS116690.
- 1-Naphthaldehyde + H2O + NAD+ <-> alpha-Naphthoic acid + 2 H+ + NADH in the cytosol. 1-Naphthaldehyde: NAD+ Oxidoreductase, encoded by WP_000542446.1 or SAG0081_RS116690.
- 2-Naphthaldehyde + H2O + NAD+ <-> beta-Naphthoic acid + 2 H+ + NADH in the cytosol. 2-Naphthaldehyde: NAD+ Oxidoreductase, encoded by WP_000542446.1 or SAG0081_RS116690.
- 2-Phenyl-1,3-propanediol monocarbamate + NAD+ <-> 3-Carbamoyl-2-phenylpropionaldehyde + H+ + NADH in the cytosol. 2-phenyl-1,3-propanediol monocarbamate:NAD+ oxidoreductase, encoded by QOR44_RS07990 [WP_001200719.1] or SAG0081_RS118755.
- ATP + Streptomycin <-> ADP + Streptomycin 6-phosphate in the cytosol. ATP:streptomycin 6-phosphotransferase, encoded by SAG0081_RS111025 or QOR44_RS08895 [WP_000909522.1].
- NAD+ + trans-3-Chloro-2-propene-1-ol <-> H+ + NADH + trans-3-Chloroallyl aldehyde in the cytosol. trans-3-Chloro-2-propene-1-ol:NAD+ oxidoreductase, encoded by SAG0081_RS118755 or QOR44_RS07990 [WP_001200719.1].
- 6-Thioinosine 5-monophosphate + H2O + NAD+ <-> 6-Thioxanthine 5-monophosphate + H+ + NADH in the cytosol. 6-thioinosine 5-monophosphate:NAD+ oxidoreductase, encoded by guaB [WP_000073440.1].
- ATP + Viomycin <-> ADP + H+ + O-Phosphoviomycin in the cytosol. ATP:viomycin O-phosphotransferase, encoded by SAG0081_RS112750 or WP_000177410.1 or WP_000833762.1 or WP_000744288.1.